Phenylalanine, tyrosine and tryptophan biosynthesis in an organism or community that the file does not name
Subsystem of GCF_964252155.1 (pascalaldo/bigg_models_data), a genome-scale metabolic model of an organism or community that the file does not name. It holds 4 reactions and 4 genes.
The model file names no subsystems; reactions are grouped by the subsystem or pathway that their identifiers have in BiGG, VMH, KEGG or MetaCyc, so a group may be only a fragment of its pathway.

1. Anthranilate synthase 2 (ANS2), EC 4.1.3.27
   Chorismate + Ammonium => Anthranilate + H2O + H+ + Pyruvate  (cytosol)
   Genes: CLOINNGCF_964252155_03470 and CLOINNGCF_964252155_03475

2. ARNO
   L-Arogenate + Nicotinamide adenine dinucleotide => CO2 + H+ + Nicotinamide adenine dinucleotide - reduced + L-Tyrosine  (cytosol)
   Genes: CLOINNGCF_964252155_00125

3. L-Arogenate hydro-lyase (AROH), EC 4.2.1.51, 4.2.1.91
   L-Arogenate => CO2 + H2O + L-Phenylalanine  (cytosol)
   Genes: CLOINNGCF_964252155_00100

4. C4HP
   3-(4-Hydroxyphenyl)pyruvate + H+ <=> 4-Hydroxyphenylacetaldehyde + CO2  (cytosol)